A KEGG organism pathway
Organism: Winmispira thermophila DSM 6578 (Prokaryotes > Bacteria > Spirochaetota > Winmispira)
Projected from a reference pathway through KEGG orthologs, so not all of it need apply to this organism.

Reactions
* 2-Phosphoglycolate => Glycolate. 2-Phosphoglycolate + H2O <=> Glycolate + Orthophosphate (R01334, EC 3.1.3.18). Catalysed by phosphoglycolate phosphatase: Spith_1815.
* Glycine => L-Serine. 5,10-Methylenetetrahydrofolate + Glycine + H2O <=> Tetrahydrofolate + L-Serine (R00945, EC 2.1.2.1). Catalysed by glycine hydroxymethyltransferase: Spith_0158.
* Glycine => Ammonia. Glycine + Tetrahydrofolate + NAD+ <=> 5,10-Methylenetetrahydrofolate + Ammonia + CO2 + NADH + H+ (R01221, EC 1.4.1.27). Catalysed by dihydrolipoyl dehydrogenase: Spith_0736; glycine cleavage system H protein: Spith_0010, Spith_0730.
* Acetyl-CoA + Oxaloacetate <=> Citrate. Citrate + CoA <=> Acetyl-CoA + H2O + Oxaloacetate (R00351, EC 2.3.3.1, 2.3.3.5). Catalysed by citrate synthase: Spith_1196.
* Citrate <=> cis-Aconitate. Citrate <=> cis-Aconitate + H2O (R01325, EC 4.2.1.3). Catalysed by aconitate hydratase: Spith_2116.
* cis-Aconitate <=> Isocitrate. Isocitrate <=> cis-Aconitate + H2O (R01900, EC 4.2.1.3). Catalysed by aconitate hydratase: Spith_2116.
* L-Glutamate => L-Glutamine. ATP + L-Glutamate + Ammonia <=> ADP + Orthophosphate + L-Glutamine (R00253, EC 6.3.1.2). Catalysed by glutamine synthetase: Spith_0267.
* D-Glycerate => 2-Phospho-D-glycerate. D-Glycerate + ATP <=> 2-Phospho-D-glycerate + ADP (R08572, EC 2.7.1.165). Catalysed by glycerate 2-kinase: Spith_2034.
* 4-Hydroxy-2-oxoglutarate <=> Pyruvate + Glyoxylate (R00470, EC 4.1.3.42). Catalysed by 2-dehydro-3-deoxyphosphogluconate aldolase / (4S)-4-hydroxy-2-oxoglutarate aldolase: Spith_0399.
* N-Formylderivatives => Formate. 10-Formyltetrahydrofolate + H2O <=> Formate + Tetrahydrofolate (R00944, EC 3.5.1.10). Catalysed by formyltetrahydrofolate deformylase: Spith_1716.

The pathway described above: Glyoxylate and dicarboxylate metabolism - Winmispira thermophila DSM 6578
KEGG pathway stq00630
Class: Metabolism > Carbohydrate metabolism
